CoA synthesis in Clostridium perfringens ATCC 13124
Subsystem of AGORA 1.03 Clostridium perfringens ATCC 13124, a genome-scale metabolic model of Clostridium perfringens ATCC 13124. It holds 10 reactions and 10 genes.

- apoprotein + CoA → acyl carrier protein + H+ + adenosine 3,5-bismonophosphate(4-) in the cytosol. acyl-carrier protein synthase (EC 2.7.8.7), encoded by g.203.peg.1214 or g.203.peg.1764.
- ATP + (R)-Pantothenate → D-4-Phosphopantothenate + ADP + H+ in the cytosol. Pantothenate Kinase (EC 2.7.1.33), encoded by 195103.9.peg.2671.
- D-4-Phosphopantothenate + ATP + L-cysteine → N-((R)-4-Phosphopantothenoyl)-L-cysteine + AMP + H+ + Diphosphate in the cytosol. Phosphopantothenate-Cysteine Ligase (EC 6.3.2, 6.3.2.5), encoded by 195103.9.peg.1943.
- N-((R)-4-Phosphopantothenoyl)-L-cysteine + H+ → CO2 + Pantetheine 4-phosphate in the cytosol. Phosphopantothenoylcysteine Decarboxylase (EC 4.1.1.36), encoded by 195103.9.peg.1943.
- ATP + H+ + Pantetheine 4-phosphate → Dephospho-CoA + Diphosphate in the cytosol. Phosphopantetheine Adenylyltransferase (Ec 2.7.7.3), encoded by 195103.9.peg.1571 or 195103.9.peg.1926.
- ATP + Dephospho-CoA → ADP + CoA + H+ in the cytosol. Dephospho Coenzyme A Kinase (EC 2.7.1.24), encoded by 195103.9.peg.2187.
- D-4-Phosphopantothenate + CTP + L-cysteine → N-((R)-4-Phosphopantothenoyl)-L-cysteine + CMP + H+ + Diphosphate in the cytosol. (R)-4-Phosphopantothenate:L-Cysteine Ligase Ec:6.3.2.5, encoded by g.203.peg.1224.
- 2-Dehydropantoate ⇌ 3-methyl-2-oxobutanoate + formaldehyde in the cytosol. 2 dehydropantoate formaldehyde lyase 3 methyl 2 oxobutanoate forming, encoded by g.203.peg.2118.
- 3-methyl-2-oxobutanoate + H2O + 5,10-Methylenetetrahydrofolate → 2-Dehydropantoate + 5,6,7,8-Tetrahydrofolate in the cytosol. 3-methyl-2-oxobutanoate hydroxymethyltransferase (EC 2.1.2.11), encoded by g.203.peg.2118.
- 2-Dehydropantoate + H+ + NADPH ⇌ NADP+ + (R)-Pantoate in the cytosol. 2 dehydropantoate 2 reductase, encoded by 195103.9.peg.758.

Genes: g.203.peg.2118, g.203.peg.1214, g.203.peg.1764, 195103.9.peg.2187, 195103.9.peg.758, 195103.9.peg.2671, 195103.9.peg.1943, 195103.9.peg.1571, 195103.9.peg.1926, g.203.peg.1224